One subsystem of 525284.18 (emmamglass/bacterialvaginosis_interactions), a genome-scale metabolic model of Gardnerella vaginalis ATCC 14019: 13 reactions and 18 genes.
The model file names no subsystems; reactions are grouped by the subsystem or pathway that their identifiers have in BiGG, VMH, KEGG or MetaCyc, so a group may be only a fragment of its pathway.
Identifiers like mbu:Mbur_1556 are KEGG genes, often of other species, which seem to stand in for this genome's matching genes.

- beta-D-Glucose 1-phosphate ⇌ beta-D-Glucose 6-phosphate in the cytosol. beta-D-Glucose 1-phosphate 1,6-phosphomutase (EC 5.4.2.6), encoded by mbu:Mbur_1556 or gvg:HMPREF0421_21248 or aarg:Aargi30884_05980.
- Amylose + Glucose-1-phosphate ⇌ Phosphate + Starch in the cytosol. 1,4-alpha-D-Glucan:orthophosphate alpha-D-glucosyltransferase (EC 2.4.1.1), encoded by gvg:HMPREF0421_21227 or gvg:HMPREF0421_21288 or gvg:HMPREF0421_20237 or gvg:HMPREF0421_20239 or gvg:HMPREF0421_20150 or thf:MA03_05655.
- H2O + Sucrose ⇌ ALPHA-D-GLUCOSE + FRUCTOSE in the cytosol. R06088 (EC 3.2.1.20, 3.2.1.26, 3.2.1.48), encoded by aft:BBF96_01660 or bfr:BF1397 or ane:AN27039_2097.
- H2O + Maltose ⇌ 2 ALPHA-D-GLUCOSE in the cytosol. maltose glucohydrolase (EC 3.2.1.20), encoded by aft:BBF96_01660 or bfr:BF1397 or ane:AN27039_2097.
- beta-D-Glucose 1-phosphate + ALPHA-D-GLUCOSE → Phosphate + Maltose in the cytosol. Maltose:phosphate 1-beta-D-glucosyltransferase (EC 2.4.1.8), encoded by cale:FDN13_04460.
- Maltose ⇌ TRHL in the cytosol. Maltose alpha-D-glucosylmutase (EC 5.4.99.16), encoded by gvg:HMPREF0421_20243.
- Brachiose + H2O ⇌ beta-D-Glucose + ALPHA-D-GLUCOSE in the cytosol. Isomaltose 6-alpha-D-glucanohydrolase (EC 3.2.1.10), encoded by gvg:HMPREF0421_20204.
- CELB + H2O ⇌ 2 beta-D-Glucose in the cytosol. Cellobiose Glucohydrolase (EC 3.2.1.21), encoded by now:GBF35_11770 or noa:BKM31_32915.
- H2O + Cellohexaose ⇌ Cellopentaose + ALPHA-D-GLUCOSE in the cytosol. 1,4-beta-D-Glucan glucohydrolase (EC 3.2.1.74), no gene assigned.
- Cellopentaose + H2O ⇌ D-Glucose + Cellotetraose in the cytosol. 1,4-beta-D-Glucan glucohydrolase (EC 3.2.1.74), no gene assigned.
- D-Glucoside + H2O ⇌ ROH + D-Glucose in the cytosol. D-Glucoside glucohydrolase (EC 3.2.1.21), encoded by now:GBF35_11770 or noa:BKM31_32915.
- Celloheptaose + H2O ⇌ Cellohexaose + D-Glucose in the cytosol. 1,4-beta-D-Glucan glucohydrolase (EC 3.2.1.74), no gene assigned.
- FRUCTOSE + ATP ⇌ ADP + H+ + 6-O-phosphonato-beta-D-fructofuranose in the cytosol. Hexokinase (EC 2.7.1.1, 2.7.1.4), encoded by gvh:HMPREF9231_0350.

Genes: gvg:HMPREF0421_20243, mbu:Mbur_1556, gvg:HMPREF0421_21248, aarg:Aargi30884_05980, gvh:HMPREF9231_0350, gvg:HMPREF0421_21227, gvg:HMPREF0421_21288, gvg:HMPREF0421_20237, gvg:HMPREF0421_20239, gvg:HMPREF0421_20150, thf:MA03_05655, aft:BBF96_01660, bfr:BF1397, ane:AN27039_2097, now:GBF35_11770, noa:BKM31_32915, cale:FDN13_04460, gvg:HMPREF0421_20204

Subsystem: Starch and sucrose metabolism